Path2Models BMID000000141875: Geraniol degradation
Organism: Pseudomonas putida (strain KT2440)
6 reactions and 14 genes.
The model assigns no subsystems; reactions are grouped by the KEGG pathway of their KEGG reaction, so a group may be only a fragment of its pathway. Arrows are two-way because the pipeline did not curate directions.

1. 3-methylcrotonyl-CoA:acetyl-CoA C-acyltransferase (MNXR17834_i), EC 2.3.1.16
   CoA + 5-methyl-3-oxo-4-hexenoyl-CoA <=> acetyl-CoA(4-) + 3-methylbut-2-enoyl-CoA  (intracellular)
   Genes: PP_2137 or PP_3280

2. 7-methyl-3-oxo-6-octenoyl-CoA:acetyl-CoA C-acyltransferase (MNXR60653_i), EC 2.3.1.-, 2.3.1.16
   CoA + 7-methyl-3-oxooct-6-enoyl-CoA OK <=> acetyl-CoA(4-) + 5-methylhex-4-enoyl-CoA  (intracellular)
   Genes: PP_2137 or PP_3280

3. R08092 (MNXR60654_i), EC 1.3.99.-
   FADH2 + (2E)-5-methylhexa-2,4-dienoyl-CoA <=> 5-methylhex-4-enoyl-CoA + FAD  (intracellular)
   Genes: PP_0368 or PP_0370 or PP_2216 or PP_3492 or PP_3725

4. 3-hydroxy-5-methylhex-4-enoyl-CoA:NAD+ oxidoreductase (MNXR17833_i), EC 1.1.1.35
   H(+) + NADH(2-) + 5-methyl-3-oxo-4-hexenoyl-CoA <=> 3-hydroxy-5-methylhex-4-enoyl-CoA + NAD(+)  (intracellular)
   Genes: PP_2136

5. 3-hydroxy-5-methylhex-4-enoyl-CoA hydro-lyase (MNXR17832_i), EC 4.2.1.-, 4.2.1.17
   H2O + (2E)-5-methylhexa-2,4-dienoyl-CoA <=> 3-hydroxy-5-methylhex-4-enoyl-CoA  (intracellular)
   Genes: PP_1845 or PP_2136 or PP_2217 or PP_3284 or PP_4030

6. 3-hydroxy-3-(4-methylpent-3-en-1-yl)glutaryl-CoA acetate-lyase (7-methyl-3-oxooct-6-enoyl-CoA-forming) (MNXR56735_i), EC 4.1.3.26, 4.1.3.4
   4 H(+) + acetate + 7-methyl-3-oxooct-6-enoyl-CoA OK <=> 4 H(+) + 3-hydroxy-3-(4-methylpent-3-en-1-yl)glutaryl-CoA(5-)  (intracellular)
   Genes: PP_3394 or PP_3540

Genes: PP_2137, PP_3280, PP_2136, PP_0368, PP_0370, PP_2216, PP_3492, PP_3725, PP_1845, PP_2217, PP_3284, PP_4030, PP_3394, PP_3540